Result_Synechocystis_iJN678 (ankueken/SCC): Sulfur Cysteine and methionine metabolism
Organism: Synechocystis sp. PCC 6803
19 reactions and 18 genes.

1. sulfate adenylyltransferase, EC 2.7.7.4
   ATP + H+ + Sulfate → Diphosphate + Adenosine 5'-phosphosulfate  (cytosol)
   Genes: slr1165

2. adenylyl-sulfate kinase, EC 2.7.1.25
   ATP + Adenosine 5'-phosphosulfate → ADP + H+ + 3'-Phosphoadenylyl sulfate  (cytosol)
   Genes: slr0676

3. phosphoadenylyl-sulfate reductase (thioredoxin), EC 1.8.4.8
   3'-Phosphoadenylyl sulfate + Reduced thioredoxin → 2 H+ + Adenosine 3',5'-bisphosphate + Sulfite + Oxidized thioredoxin  (cytosol)
   Genes: slr1791

4. 3',5'-bisphosphate nucleotidase, EC 1.3.3.7
   H2O + Adenosine 3',5'-bisphosphate → Phosphate + AMP  (cytosol)
   Genes: sll0895

5. ferredoxin-sulfite reductase, EC 1.8.7.1
   8 H+ + 6 Reduced ferredoxin + Sulfite → 3 H2O + 6 Oxidized ferredoxin + Hydrogen sulfide  (cytosol)
   Genes: slr0963

6. cysteine synthase, EC 2.5.1.47
   O-Acetyl-L-serine + Hydrogen sulfide → H+ + Acetate + L-Cysteine  (cytosol)
   Genes: slr1842 or sll0712

7. cysteine transaminase, EC 2.6.1.1
   2-Oxoglutarate + L-Cysteine ⇌ L-Glutamate + Mercaptopyruvate  (cytosol)
   Genes: sll0402

8. Cysteinyl-tRNA synthetase, EC 6.1.1.16
   ATP + L-Cysteine + tRNA(Cys) → Diphosphate + AMP + L-Cysteinyl-tRNA(Cys)  (cytosol)
   Genes: slr0958

9. O-Acetyl-L-homoserine acetate-lyase (adding methanethiol), EC 2.5.1.49
   Hydrogen sulfide + O Acetyl L homoserine → H+ + Acetate + L-Homocysteine  (cytosol)

10. methionine synthase irreversible, EC 2.1.1.13
   L-Homocysteine + 5-Methyltetrahydrofolate → H+ + 5,6,7,8-Tetrahydrofolate + L-Methionine  (cytosol)
   Genes: slr0212

11. methionine adenosyltransferase, EC 2.5.1.6
   ATP + H2O + L-Methionine → Diphosphate + Phosphate + S-Adenosyl-L-methionine  (cytosol)
   Genes: sll0927

12. DNA (cytosine-5-)-methyltransferase, EC 2.1.1.37
   S-Adenosyl-L-methionine + DNA → H+ + S-Adenosyl-L-homocysteine + DNA 5-methylcytosine  (cytosol)
   Genes: slr0214

13. adenosylhomocysteinase, EC 3.3.1.1
   H2O + S-Adenosyl-L-homocysteine → Adenosine + L-Homocysteine  (cytosol)
   Genes: sll1234

14. Methionyl-tRNA synthetase, EC 6.1.1.10
   ATP + L-Methionine + tRNA(Met) → Diphosphate + AMP + L-Methionyl-tRNA (Met)  (cytosol)
   Genes: slr0649

15. Methionyl-tRNA formyltransferase, EC 2.1.2.9
   10-Formyltetrahydrofolate + L-Methionyl-tRNA (Met) → H+ + 5,6,7,8-Tetrahydrofolate + N-Formylmethionyl-tRNA  (cytosol)
   Genes: slr0070

16. serine O-acetyltransferase, irreversible, EC 2.3.1.30
   Acetyl-CoA + L-Serine → CoA + O-Acetyl-L-serine  (cytosol)
   Genes: slr1348

17. homoserine O-trans-acetylase, EC 2.3.1.31
   Acetyl-CoA + L-Homoserine → CoA + O Acetyl L homoserine  (cytosol)

18. 5'-methylthioadenosine phosphorylase, EC 2.4.2.28
   Phosphate + 5-Methylthioadenosine → Adenine + 5-Methylthio-5-deoxy-D-ribose 1-phosphate  (cytosol)
   Genes: sll0135

19. 5-methylthioribose-1-phosphate isomerase, EC 5.3.1.23
   5-Methylthio-5-deoxy-D-ribose 1-phosphate → 5-Methylthio-5-deoxy-D-ribulose 1-phosphate  (cytosol)
   Genes: slr1938

Genes: slr0676, sll1234, slr1842, sll0712, sll0402, slr0958, slr0070, sll0927, slr0212, slr0649, slr1791, slr1165, slr1348, slr0963, sll0895, slr0214, sll0135, slr1938